AGORA2 Escherichia coli KTE50: genome-scale metabolic model of Escherichia coli KTE50 (version 2.01)
AGORA2 reconstructs the metabolism of human-associated microbes: drafts from KBase/ModelSEED refined with the DEMETER pipeline (Heinken et al. 2023, PMID 36658342).

The model has 3602 reactions, 3135 metabolites and 1401 genes. Metabolites by compartment: cytosol 2015, extracellular space 560, periplasm 560.

Subsystems (reactions, genes):
- Transport, periplasmatic: 1150, 0
- Exchange/demand reaction: 580, 112
- Glycerophospholipid metabolism: 205, 70
- Drug metabolism: 185, 4
- Fatty acid synthesis: 132, 13
- Nucleotide interconversion: 86, 74
- Arginine and proline metabolism: 44, 65
- Cell wall biosynthesis: 39, 36
- Reactions with no subsystem: 39, 20
- Glycolysis/gluconeogenesis: 38, 66
- Xenobiotics metabolism: 37, 43
- Pyruvate metabolism: 34, 68
- Valine, leucine, and isoleucine metabolism: 32, 38
- Phenylalanine metabolism: 32, 37
- Pentose phosphate pathway: 32, 45
- Pentose and glucuronate interconversions: 30, 46
- Methionine and cysteine metabolism: 30, 40
- Lipopolysaccharide biosynthesis: 30, 33
- Folate metabolism: 29, 32
- Fructose and mannose metabolism: 29, 58
- Ubiquinone and other terpenoid-quinone biosynthesis: 28, 17
- Starch and sucrose metabolism: 27, 35
- Citric acid cycle: 26, 40
- Pyrimidine synthesis: 23, 21
- Glyoxylate and dicarboxylate metabolism: 22, 45
- Flavonoid, isoflavonoid, and polyphenol metabolism: 22, 20
- Lysine metabolism: 21, 25
- Fatty acid oxidation: 21, 23
- Vitamin B12 metabolism: 21, 16
- Glycine, serine, alanine, and threonine metabolism: 21, 37
- NAD metabolism: 21, 27
- Terpenoid backbone biosynthesis: 20, 16
- Biotin metabolism: 19, 13
- Propanoate metabolism: 18, 33
- Tryptophan metabolism: 18, 28
- Peptide metabolism: 18, 10
- Purine catabolism: 17, 24
- Aminosugar metabolism: 17, 31
- Pyrimidine catabolism: 16, 21
- Histidine metabolism: 16, 18
- Vitamin B6 metabolism: 15, 19
- Miscellaneous: 15, 27
- Sulfur metabolism: 15, 22
- Thiamine metabolism: 15, 21
- Vitamin B2 metabolism: 15, 19
- Galactose metabolism: 15, 21
- CoA synthesis: 13, 11
- Glutamate metabolism: 13, 25
- Purine synthesis: 13, 14
- Alanine and aspartate metabolism: 13, 20
- Glutathione metabolism: 12, 23
- Inositol phosphate metabolism: 11, 10
- Butanoate metabolism: 10, 10
- Sphingolipid metabolism: 10, 6
- Urea cycle: 9, 17
- Heme synthesis: 9, 11
- Ascorbate and aldarate metabolism: 8, 11
- Tyrosine metabolism: 8, 17
- Beta-alanine metabolism: 8, 18
- N-glycan degradation: 7, 6
- Nitrogen metabolism: 7, 7
- Bile acid metabolism: 6, 2
- Plant polysaccharide degradation: 6, 5
- Nucleotide sugar metabolism: 6, 16
- Others: 6, 9
- Methane metabolism: 5, 5
- Cholesterol metabolism: 5, 5
- O-glycan degradation: 5, 2
- Unassigned: 5, 8
- Benzoate degradation: 4, 4
- Aminobenzoate degradation: 4, 5
- Nucleotide salvage pathway: 4, 6
- Phenylpropanoid biosynthesis: 4, 2
- Squalene and cholesterol synthesis: 4, 6
- Geraniol degradation: 4, 9
- Vitamin A metabolism: 4, 11
- Zeatin biosynthesis: 3, 3
- Fluorobenzoate degradation: 3, 1
- Steroid metabolism: 3, 5
- Tetrahydrobiopterin metabolism: 3, 2
- Fatty acid biosynthesis: 3, 2
- Taurine and hypotaurine metabolism: 3, 7
- ROS detoxification: 3, 12
- Toluene degradation: 2, 3
- Atrazine degradation: 2, 2
- Oxidative phosphorylation: 2, 4
- Biosynthesis of siderophore group nonribosomal peptides: 2, 3
- Polyketide sugar unit biosynthesis: 2, 1
- Nicotine degradation: 2, 2
- Primary amine metabolism: 2, 2
- Diterpenoid biosynthesis: 2, 1
- tRNA Charging: 2, 3
- Bile acid synthesis: 2, 9
- Histone phosphorylation: 2, 5
- Limonene and pinene degradation: 2, 3
- Naphthalene degradation: 2, 4
- CoA catabolism: 2, 3
- Isoquinoline alkaloid biosynthesis: 2, 2
- Selenoamino acid metabolism: 2, 3
- Carbon fixation pathways in prokaryotes: 1, 4
- Glycine, serine and threonine metabolism: 1, 1
- Transport, extracellular: 1, 0
- C5-branched dibasic acid metabolism: 1, 2
- Heparan sulfate degradation: 1, 1
- Glycosphingolipid metabolism: 1, 1
- Arachidonic acid metabolism: 1, 2
- D-Arginine and D-ornithine metabolism: 1, 2
- Cyanoamino acid metabolism: 1, 3
- Lipoate metabolism: 1, 2
- Carbon fixation in photosynthetic organisms: 1, 1